Cholesterol metabolism in Homo sapiens
Subsystem of blankName (saracardoso/Metabolic_Models), a genome-scale metabolic model of Homo sapiens. It holds 57 reactions and 31 genes.

- acetoacetyl-CoA + acetyl-CoA + H2O => CoA + H+ + HMG-CoA in the cytosol. MAR01437 (EC 2.3.3.10), encoded by HMGCS1. PMID 7913309, 11087424, 11108725, 1358203, 7893153.
- (R)-5-diphosphomevalonate + ATP => ADP + CO2 + isopentenyl-pPP + Pi in the cytosol. MAR01451 (EC 4.1.1.33), encoded by MVD. PMID 8626466, 11108725, 12121718, 12520181, 12736493, 12913254, 14972328, 15467276, 17180682, 8626466, 9375384.
- dimethylallyl-PP + isopentenyl-pPP => geranyl-PP + PPi in the cytosol. MAR01457 (EC 2.5.1.1, 2.5.1.10, 2.5.1.29), encoded by GGPS1 or FDPS. PMID 10026212, 9741684, 16684881, 11108725, 12121718, 17180682, 7295734, 8119922, 8188698.
- geranyl-PP + isopentenyl-pPP => farnesyl-PP + PPi in the cytosol. MAR01460 (EC 2.5.1.1, 2.5.1.10, 2.5.1.29), encoded by GGPS1 or FDPS. PMID 10026212, 9741684, 16684881, 11108725, 12121718, 17180682, 7295734, 8119922, 8188698.
- H+ + NADH + O2 + provitamin D3 => 27alpha-hydroxy-7-dehydrocholesterol + H2O + NAD+ in the cytosol. MAR01531 (EC 1.14.13.15), encoded by CYP27A1. PMID 11254748, 12581873.
- H+ + NADPH + zymosterol => cholestenol + NADP+ in the cytosol. MAR01570 (EC 1.3.1.72), encoded by DHCR24. PMID 12162789, 9291139, 9638657.
- HMG-CoA => acetoacetate + acetyl-CoA in the mitochondria. MAR01577 (EC 4.1.3.4), encoded by HMGCL or HMGCLL1. PMID 8440722, 164460, 8440722.
- acetoacetate + ATP + CoA => acetoacetyl-CoA + AMP + PPi in the mitochondria. MAR01576 (EC 6.2.1.16), encoded by AACS. PMID 4073493. Closed in the default model.
- acetoacetyl-CoA + CoA <=> 2 acetyl-CoA in the peroxisome. MAR03105 (EC 2.3.1.9), encoded by ACAT2. PMID 10064897, 10806397, 1121274, 11330060, 15733928, 1679347, 16927236, 17236799, 1735445, 1979337, 3194209, 6131897, 6378901, 7911016, 8241273.
- 2 H+ + HMG-CoA + 2 NADPH => (R)-mevalonate + CoA + 2 NADP+ in the peroxisome. MAR04630 (EC 1.1.1.34), encoded by HMGCR. PMID 10698924, 11108725, 12454262, 3745272, 3883347.
- (R)-mevalonate + ATP => ADP + H+ + (R)-5-phosphomevalonate in the peroxisome. Mevalonate Kinase (ATP) (EC 2.7.1.36), encoded by MVK. PMID 11111079.
- ATP + (R)-5-phosphomevalonate => ADP + (R)-5-diphosphomevalonate in the peroxisome. Phosphomevalonate Kinase (EC 2.7.4.2), encoded by PMVK. PMID 11111079.
- ATP + (R)-5-diphosphomevalonate => ADP + CO2 + isopentenyl-pPP + Pi in the peroxisome. Diphosphomevalonate Decarboxylase (EC 4.1.1.33), encoded by MVD. PMID 8188698.
- isopentenyl-pPP + dimethylallyl-PP => PPi + geranyl-PP in the peroxisome. Dimethylallyltranstransferase (EC 2.5.1.1), encoded by FDPS. PMID 8188698.
- isopentenyl-pPP + geranyl-PP => PPi + farnesyl-PP in the peroxisome. Geranyltranstransferase (EC 2.5.1.10), encoded by FDPS. PMID 8188698.
- isopentenyl-pPP <=> dimethylallyl-PP in the peroxisome. Isopentenyl-Diphosphate D-Isomerase (EC 5.3.3.2), encoded by IDI1 or IDI2. PMID 11111079.
- HMG-CoA => acetyl-CoA + acetoacetate in the peroxisome. Hydroxymethylglutaryl Coenzyme A Lyase (EC 4.1.3.4), encoded by HMGCL. PMID 11111079.
- 2 H+ + lanosterol + 3 NADPH + 3 O2 => 4,4-dimethyl-5alpha-cholesta-8,14,24-trien-3beta-ol + formate + 4 H2O + 3 NADP+ in the cytosol. Cytochrome P450 Lanosterol 14-Alpha-Demethylase (NADP) (EC 1.14.14.1), encoded by CYP4F8. PMID 10405341. Closed in the default model.
- cholesterol + H+ + NADPH + O2 => H2O + NADP+ + 20-hydroxycholesterol in the mitochondria. Cholesterol Monooxygenase, no gene assigned. PMID 1525048. Closed in the default model.
- H+ + NADPH + 2 farnesyl-PP => NADP+ + 2 PPi + squalene in the endoplasmic reticulum. Squalene Synthase (EC 2.5.1.21), encoded by FDFT1. PMID 1318747.
- H+ + NADPH + O2 + squalene => H2O + NADP+ + squalene 2,3-oxide in the endoplasmic reticulum. Squalene Epoxidase, Endoplasmic Reticular (NADP) (EC 1.14.99.7), encoded by SQLE. PMID 1964954.
- squalene 2,3-oxide => lanosterol in the endoplasmic reticulum. Lanosterol Synthase (EC 5.4.99.7), encoded by LSS. PMID 17925399, 17925400, 18830876, 18830877.
- 2 H+ + 3 NADPH + 3 O2 + lanosterol => formate + 4 H2O + 3 NADP+ + 4,4-dimethyl-5alpha-cholesta-8,14,24-trien-3beta-ol in the endoplasmic reticulum. Lanosterol, NADPH:Oxygen Oxidoreductase (14-Methyl Cleaving) (EC 1.14.13.70), encoded by CYP51A1. PMID 11969204, 7946524.
- H+ + NADPH + 4,4-dimethyl-5alpha-cholesta-8,14,24-trien-3beta-ol => NADP+ + 14-demethyllanosterol in the endoplasmic reticulum. C-14 Sterol Reductase (EC 1.3.1.70), encoded by TM7SF2. PMID 16784888. Closed in the default model.
- 3 H+ + 3 NADPH + 3 O2 + 14-demethyllanosterol => 4 H2O + 3 NADP+ + 4alpha-carboxy-4beta-methyl-5alpha-cholesta-8,24-dien-3beta-ol in the endoplasmic reticulum. C-4 Sterol Methyl Oxidase (4, 4-Dimethylzymosterol) (EC 4.2.1.17), encoded by MSMO1.
- NADP+ + 4alpha-carboxy-4beta-methyl-5alpha-cholesta-8,24-dien-3beta-ol => CO2 + H+ + NADPH + 3-keto-4-methylzymosterol in the endoplasmic reticulum. C-3 Sterol Dehydrogenase (4-Methylzymosterol), encoded by NSDHL. PMID 10710235, 14506130.
- NADP+ + O2 + 3-keto-4-methylzymosterol => CO2 + H+ + NADPH + Zymosterol Intermediate 2 in the endoplasmic reticulum. C-4 Methyl Sterol Oxidase, encoded by NSDHL.
- H+ + NADPH + Zymosterol Intermediate 2 => NADP+ + zymosterol in the endoplasmic reticulum. C-3 Sterol Keto Reductase (Zymosterol) (EC 4.2.1.17), encoded by HSD17B4. PMID 12829805.
- zymosterol => 5alpha-cholesta-7,24-dien-3beta-ol in the endoplasmic reticulum. 3-Beta-Hydroxysteroid-Delta (8), Delta (7)-Isomerase (EC 5.3.3.5), encoded by EBP. PMID 10391219.
- H+ + NADPH + O2 + 5alpha-cholesta-7,24-dien-3beta-ol => 2 H2O + NADP+ + 7-dehydrodesmosterol in the endoplasmic reticulum. Lathosterol Oxidase (EC 1.3.3.2), encoded by SC5D. PMID 10344195.
- H+ + NADPH + 7-dehydrodesmosterol => NADP+ + desmosterol in the endoplasmic reticulum. 7-Dehydrocholesterol Reductase (EC 1.3.1.21), encoded by DHCR7. PMID 9465114.
- FADH2 + desmosterol => cholesterol + FAD in the endoplasmic reticulum. 24-Dehydrocholesterol Reductase [Precursor] (EC 2.3.1.42), encoded by DHCR24. PMID 17984220, 19520779, 19520780. Closed in the default model.
- H+ + NADPH + desmosterol => cholesterol + NADP+ in the endoplasmic reticulum. Desmosterol Reductase, encoded by DHCR24. PMID 17015489, 18216769, 6833883, 11229876.
- H+ + NADPH + zymosterol <=> NADP+ + cholestenol in the endoplasmic reticulum. Delta24-Sterol Reductase (EC 1.3.1.72), encoded by DHCR24. PMID 12162789, 9291139, 9638657.
- cholestenol => lathosterol in the endoplasmic reticulum. 3-Beta-Hydroxysteroid-Delta (8), Delta (7)-Isomerase (EC 5.3.3.5), encoded by EBP. PMID 10391219.
- H+ + NADPH + O2 + lathosterol => 2 H2O + NADP+ + provitamin D3 in the endoplasmic reticulum. Lathosterol Oxidase (EC 1.3.3.2), encoded by SC5D or CYP7A1. PMID 10344195. Closed in the default model.
- H+ + NADPH + provitamin D3 => cholesterol + NADP+ in the endoplasmic reticulum. 7-Dehydrocholesterol Reductase (EC 1.3.1.21), encoded by DHCR7. PMID 15670717.
- NADP+ + lathosterol => H+ + NADPH + 5alpha-cholesta-7,24-dien-3beta-ol in the endoplasmic reticulum. Lanosterol D24-Reductase (EC 1.3.1.72), encoded by DHCR24. PMID 7946524. Closed in the default model.
- lathosterol <=> cholestenol in the endoplasmic reticulum. 5Alpha-Cholest-7-En-3Beta-Ol Delta7-Delta8-Isomerase (EC 5.3.3.5), encoded by EBP. PMID 12133002, 4475632, 5810070.
- NAD+ + O2 + 3-keto-4-methylzymosterol => CO2 + H+ + NADH + Zymosterol Intermediate 2 in the endoplasmic reticulum. C-4 Methyl Sterol Oxidase, encoded by MSMO1 or NSDHL.
- 3 H+ + NADP+ + 3-keto-4-methylzymosterol <=> NADPH + 4alpha-methylzymosterol in the endoplasmic reticulum. Hydroxysteroid (17-Beta) Dehydrogenase 7 (EC 1.1.1.270), encoded by HSD17B7. PMID 10544267, 12732193, 12829805.
- 2 H2O + 4alpha-methylzymosterol => CO2 + 6 H+ + zymosterol in the endoplasmic reticulum. Biosynthesis of Steroids Enzyme Catalyzed, no gene assigned. PMID 11108725.
- NAD+ + 4alpha-carboxy-4beta-methyl-5alpha-cholesta-8,24-dien-3beta-ol => CO2 + H+ + NADH + 3-keto-4-methylzymosterol in the endoplasmic reticulum. C-3 Sterol Dehydrogenase (4-Methylzymosterol), encoded by NSDHL. PMID 12829805.
- NADP+ + 14-demethyllanosterol <=> H+ + NADPH + 4,4-dimethyl-5alpha-cholesta-8,14,24-trien-3beta-ol in the endoplasmic reticulum. 4, 4-Dimethyl-5A-Cholesta-8, 24-Dien-3B-Ol:NADP+ D14-Oxidoreductase (EC 1.3.1.70), encoded by TM7SF2. PMID 11969204, 7946524.
- H+ + NADPH + 2 O2 + 14-demethyllanosterol => 2 H2O + NADP+ + 4alpha-carboxy-4beta-methyl-5alpha-cholesta-8,24-dien-3beta-ol in the endoplasmic reticulum. Methylsterol Monooxygenase (EC 1.14.13.72), no gene assigned. PMID 14653780, 6299366, 7430141.
- H+ + NADPH + presqualene-PP <=> NADP+ + PPi + squalene in the endoplasmic reticulum. Presqualene Diphosphate:Farnesyl-Diphosphate Farnesyltransferase (EC 2.5.1.21), encoded by FDFT1. PMID 10449533, 1527001, 7864626, 8509416.
- 2 farnesyl-PP <=> PPi + presqualene-PP in the endoplasmic reticulum. Farnesyl-Diphosphate:Farnesyl-Diphosphate Farnesyltransferase (EC 2.5.1.21), encoded by FDFT1. PMID 11108725, 1527001, 17180682, 7864626, 8509416.
- 3 24,25-dihydrolanosterol + CO2 => 2 H2O + 3 4,4-Dimethylcholesta-8(9),14-Dien-3Beta-Ol + 4 One Carbon Unit in the cytosol. RE3180C, no gene assigned. PMID 11111101. Closed in the default model.
- H+ + NADPH + 4,4-Dimethylcholesta-8(9),14-Dien-3Beta-Ol => 4,4-dimethyl-5alpha-cholesta-8-en-3-beta-ol + NADP+ in the cytosol. Delta14-Sterol Reductase (EC 1.3.1.70), encoded by TM7SF2. PMID 11111101. Closed in the default model.
- CO2 + 3 lanosterol => 3 4,4-dimethyl-5alpha-cholesta-8,14,24-trien-3beta-ol + 2 H2O + 4 One Carbon Unit in the cytosol. RE3181C, no gene assigned. PMID 11111101. Closed in the default model.
- H2O + 1-Gamma-Linolenoyl-Cholesterol, Cholesterol-Ester (18:3, Delta 6, 9, 12) => cholesterol + gamma-linolenate + H+ in the lysosome. Hydrolysis of 1-Gamma-Linolenoyl-Cholesterol, Cholesterol-Ester (18:3, Delta 6, 9, 12) (EC 3.1.1.13), encoded by LIPA or CEL. PMID 377822. Closed in the default model.
- H2O + 1-Linoleoyl-Cholesterol, Cholesterol-Ester (18:2, Delta 9, 12) => cholesterol + H+ + linoleate in the lysosome. Hydrolysis of 1-Linoleoyl-Cholesterol, Cholesterol-Ester (18:2, Delta 9, 12) (EC 3.1.1.13), encoded by LIPA or CEL. PMID 377822. Closed in the default model.
- H2O + 1-Vaccenoyl-Cholesterol, Cholesterol-Ester (18:1, Delta 11) => cholesterol + cis-vaccenic acid + H+ in the lysosome. Hydrolysis of 1-Vaccenoyl-Cholesterol, Cholesterol-Ester (18:1, Delta 11) (EC 3.1.1.13), encoded by LIPA or CEL. PMID 377822. Closed in the default model.
- H2O + 1-Timnodnoyl-Cholesterol, Cholesterol-Ester (20:5, Delta 5,8,11,14,17) => cholesterol + EPA + H+ in the lysosome. Hydrolysis of 1-Timnodnoyl-Cholesterol, Cholesterol-Ester (20:5, Delta 5, 8, 11, 14, 17) (EC 3.1.1.13), encoded by LIPA or CEL. PMID 377822. Closed in the default model.
- H2O + Cholesteryl Arachidonate, Cholesterol-Ester (20:4, Delta 5,8,11,14) => arachidonate + cholesterol + H+ in the lysosome. Hydrolysis of Cholesteryl Arachidonate, Cholesterol-Ester (20:4, Delta 5, 8, 11, 14) (EC 3.1.1.13), encoded by LIPA or CEL. PMID 377822. Closed in the default model.
- H2O + Cholesteryl Docosahexanoate, Cholesterol-Ester (22:6, Delta 4,7,10,13,16,19) => cholesterol + DHA + H+ in the lysosome. Hydrolysis of Cholesteryl Docosahexanoate, Cholesterol-Ester (22:6, Delta 4, 7, 10, 13, 16, 19) (EC 3.1.1.13), encoded by LIPA or CEL. PMID 377822. Closed in the default model.
- (R)-mevalonate + H+ => H2O + Mevalonate-Lactone in the cytosol. Formation of Mevalonate-Lactone, no gene assigned. PMID 11522061. Closed in the default model.